A KEGG organism pathway
Organism: Streptomyces malaysiensis subsp. malaysiensis DSM 4137 (Prokaryotes > Bacteria > Actinomycetota > Streptomyces)
Derived from the reference map by orthology, which does not show that the pathway is active here.

Reactions:
UDP-N-acetyl-alpha-D-glucosamine => UDP-N-acetyl-3-(1-carboxyvinyl)-D-glucosamine. Phosphoenolpyruvate + UDP-N-acetyl-alpha-D-glucosamine <=> UDP-N-acetyl-3-(1-carboxyvinyl)-D-glucosamine + Orthophosphate (R00660, EC 2.5.1.7). Catalysed by UDP-N-acetylglucosamine 1-carboxyvinyltransferase: SMALA_3038, SMALA_5866.
UDP-N-acetyl-3-(1-carboxyvinyl)-D-glucosamine => UDP-N-acetylmuramate. UDP-N-acetylmuramate + NAD+ <=> UDP-N-acetyl-3-(1-carboxyvinyl)-D-glucosamine + NADH + H+ (R03191, EC 1.3.1.98). Catalysed by UDP-N-acetylmuramate dehydrogenase: SMALA_4419.
UDP-N-acetylmuramate => UDP-N-acetylmuramoyl-L-alanine. ATP + UDP-N-acetylmuramate + L-Alanine <=> ADP + Orthophosphate + UDP-N-acetylmuramoyl-L-alanine (R03193, EC 6.3.2.8). Catalysed by UDP-N-acetylmuramate--alanine ligase: SMALA_5930.
UDP-N-acetylmuramoyl-L-alanine => UDP-N-acetylmuramoyl-L-alanyl-D-glutamate. ATP + UDP-N-acetylmuramoyl-L-alanine + D-Glutamate <=> ADP + Orthophosphate + UDP-N-acetylmuramoyl-L-alanyl-D-glutamate (R02783, EC 6.3.2.9). Catalysed by UDP-N-acetylmuramoylalanine--D-glutamate ligase: SMALA_2018.
UDP-N-acetylmuramoyl-L-alanyl-gamma-D-glutamyl-L-lysine + D-Alanyl-D-alanine => UDPMurNAc(oyl-L-Ala-D-gamma-Glu-L-Lys-D-Ala-D-Ala). ATP + UDP-N-acetylmuramoyl-L-alanyl-gamma-D-glutamyl-L-lysine + D-Alanyl-D-alanine <=> ADP + Orthophosphate + UDPMurNAc(oyl-L-Ala-D-gamma-Glu-L-Lys-D-Ala-D-Ala) (R04573, EC 6.3.2.10). Catalysed by UDP-N-acetylmuramoyl-tripeptide--D-alanyl-D-alanine ligase: SMALA_2020.
UDPMurNAc(oyl-L-Ala-D-gamma-Glu-L-Lys-D-Ala-D-Ala) + di-trans,poly-cis-Undecaprenyl phosphate => MurAc(oyl-L-Ala-D-gamma-Glu-L-Lys-D-Ala-D-Ala)-diphospho-undecaprenol. UDPMurNAc(oyl-L-Ala-D-gamma-Glu-L-Lys-D-Ala-D-Ala) + di-trans,poly-cis-Undecaprenyl phosphate <=> UMP + MurAc(oyl-L-Ala-D-gamma-Glu-L-Lys-D-Ala-D-Ala)-diphospho-undecaprenol (R05629, EC 2.7.8.13). Catalysed by phospho-N-acetylmuramoyl-pentapeptide-transferase: SMALA_2019.
MurAc(oyl-L-Ala-D-gamma-Glu-L-Lys-D-Ala-D-Ala)-diphospho-undecaprenol => Undecaprenyl-diphospho-N-acetylmuramoyl-(N-acetylglucosamine)-L-alanyl-gamma-D-glutamyl-L-lysyl-D-alanyl-D-alanine. MurAc(oyl-L-Ala-D-gamma-Glu-L-Lys-D-Ala-D-Ala)-diphospho-undecaprenol + UDP-N-acetyl-alpha-D-glucosamine <=> Undecaprenyl-diphospho-N-acetylmuramoyl-(N-acetylglucosamine)-L-alanyl-gamma-D-glutamyl-L-lysyl-D-alanyl-D-alanine + UDP (R05662, EC 2.4.1.227). Catalysed by UDP-N-acetylglucosamine--N-acetylmuramyl-(pentapeptide) pyrophosphoryl-undecaprenol N-acetylglucosamine transferase: SMALA_2016.
Undecaprenyl-diphospho-N-acetylmuramoyl-(N-acetylglucosamine)-L-alanyl-gamma-D-glutamyl-L-lysyl-D-alanyl-D-alanine => Undecaprenyl-diphospho-N-acetylmuramoyl-(N-acetylglucosamine)-L-alanyl-D-isoglutaminyl-L-lysyl-D-alanyl-D-alanine. ATP + Undecaprenyl-diphospho-N-acetylmuramoyl-(N-acetylglucosamine)-L-alanyl-gamma-D-glutamyl-L-lysyl-D-alanyl-D-alanine + Ammonia <=> ADP + Orthophosphate + Undecaprenyl-diphospho-N-acetylmuramoyl-(N-acetylglucosamine)-L-alanyl-D-isoglutaminyl-L-lysyl-D-alanyl-D-alanine (R05030, EC 6.3.5.13). Catalysed by lipid II isoglutaminyl synthase (glutamine-hydrolysing): SMALA_6893; lipid II isoglutaminyl synthase (glutamine-hydrolysing): SMALA_6894.
UDP-N-acetylmuramoyl-L-alanyl-D-glutamate => UDP-N-acetylmuramoyl-L-alanyl-gamma-D-glutamyl-meso-2,6-diaminopimelate. ATP + UDP-N-acetylmuramoyl-L-alanyl-D-glutamate + meso-2,6-Diaminoheptanedioate <=> ADP + Orthophosphate + UDP-N-acetylmuramoyl-L-alanyl-gamma-D-glutamyl-meso-2,6-diaminopimelate (R02788, EC 6.3.2.13). Catalysed by UDP-N-acetylmuramoyl-L-alanyl-D-glutamate--2,6-diaminopimelate ligase: SMALA_2021.
UDP-N-acetylmuramoyl-L-alanyl-gamma-D-glutamyl-meso-2,6-diaminopimelate + D-Alanyl-D-alanine => UDP-N-acetylmuramoyl-L-alanyl-D-glutamyl-6-carboxy-L-lysyl-D-alanyl-D-alanine. ATP + UDP-N-acetylmuramoyl-L-alanyl-gamma-D-glutamyl-meso-2,6-diaminopimelate + D-Alanyl-D-alanine <=> ADP + Orthophosphate + UDP-N-acetylmuramoyl-L-alanyl-D-glutamyl-6-carboxy-L-lysyl-D-alanyl-D-alanine (R04617, EC 6.3.2.10). Catalysed by UDP-N-acetylmuramoyl-tripeptide--D-alanyl-D-alanine ligase: SMALA_2020.
UDP-N-acetylmuramoyl-L-alanyl-D-glutamyl-6-carboxy-L-lysyl-D-alanyl-D-alanine + di-trans,poly-cis-Undecaprenyl phosphate => Undecaprenyl-diphospho-N-acetylmuramoyl-L-alanyl-D-glutamyl-meso-2,6-diaminopimeloyl-D-alanyl-D-alanine. UDP-N-acetylmuramoyl-L-alanyl-D-glutamyl-6-carboxy-L-lysyl-D-alanyl-D-alanine + di-trans,poly-cis-Undecaprenyl phosphate <=> UMP + Undecaprenyl-diphospho-N-acetylmuramoyl-L-alanyl-D-glutamyl-meso-2,6-diaminopimeloyl-D-alanyl-D-alanine (R05630, EC 2.7.8.13). Catalysed by phospho-N-acetylmuramoyl-pentapeptide-transferase: SMALA_2019.
Undecaprenyl-diphospho-N-acetylmuramoyl-L-alanyl-D-glutamyl-meso-2,6-diaminopimeloyl-D-alanyl-D-alanine => Undecaprenyl-diphospho-N-acetylmuramoyl-(N-acetylglucosamine)-L-alanyl-D-glutamyl-meso-2,6-diaminopimeloyl-D-alanyl-D-alanine. Undecaprenyl-diphospho-N-acetylmuramoyl-L-alanyl-D-glutamyl-meso-2,6-diaminopimeloyl-D-alanyl-D-alanine + UDP-N-acetyl-alpha-D-glucosamine <=> Undecaprenyl-diphospho-N-acetylmuramoyl-(N-acetylglucosamine)-L-alanyl-D-glutamyl-meso-2,6-diaminopimeloyl-D-alanyl-D-alanine + UDP (R05032, EC 2.4.1.227). Catalysed by UDP-N-acetylglucosamine--N-acetylmuramyl-(pentapeptide) pyrophosphoryl-undecaprenol N-acetylglucosamine transferase: SMALA_2016.
UDP-N-acetyl-3-(1-carboxyvinyl)-D-glucosamine => UDP-N-acetylmuramate. UDP-N-acetylmuramate + NADP+ <=> UDP-N-acetyl-3-(1-carboxyvinyl)-D-glucosamine + NADPH + H+ (R03192, EC 1.3.1.98). Catalysed by UDP-N-acetylmuramate dehydrogenase: SMALA_4419.
D-Alanine <=> D-Alanyl-D-alanine. ATP + 2 D-Alanine <=> ADP + Orthophosphate + D-Alanyl-D-alanine (R01150, EC 6.3.2.4). Catalysed by D-alanine-D-alanine ligase: SMALA_5524.
trans,trans-Farnesyl diphosphate => di-trans,poly-cis-Undecaprenyl diphosphate. trans,trans-Farnesyl diphosphate + 8 Isopentenyl diphosphate <=> di-trans,poly-cis-Undecaprenyl diphosphate + 8 Diphosphate (R06447, EC 2.5.1.31). Catalysed by undecaprenyl diphosphate synthase: SMALA_2531.
di-trans,poly-cis-Undecaprenyl diphosphate => di-trans,poly-cis-Undecaprenyl phosphate. di-trans,poly-cis-Undecaprenyl diphosphate + H2O <=> di-trans,poly-cis-Undecaprenyl phosphate + Orthophosphate (R05627, EC 3.6.1.27). Catalysed by undecaprenyl-diphosphatase: SMALA_1109, SMALA_6797, SMALA_0253; undecaprenyl-diphosphatase: SMALA_4203.

Other genes on the map:
SMALA_7164: penicillin-binding protein [K05366; EC 2.4.99.28, 3.4.16.4]
SMALA_4890: penicillin-binding protein [K05366; EC 2.4.99.28, 3.4.16.4]
SMALA_2607: penicillin binding protein [K05515; EC 3.4.16.4]
SMALA_2022: cell division protein [K03587; EC 3.4.16.4]
SMALA_3923: penicillin-binding protein [K05364]
SMALA_2614: penicillin-binding protein [K05364]
SMALA_3308: putative D-alanyl-D-alanine carboxypeptidase [K07258; EC 3.4.16.4]
SMALA_4309: D-alanyl-D-alanine carboxypeptidase [K07258; EC 3.4.16.4]
SMALA_0887: D-alanyl-D-alanine carboxypeptidase [K07258; EC 3.4.16.4]
SMALA_0563: D-alanyl-D-alanine carboxypeptidase [K07258; EC 3.4.16.4]
SMALA_4593: D-alanyl-D-alanine carboxypeptidase [K07258; EC 3.4.16.4]
SMALA_3058: penicillin binding protein [K07259; EC 3.4.16.4, 3.4.21.-]
SMALA_0890: carboxypeptidase [K07259; EC 3.4.16.4, 3.4.21.-]
SMALA_3587: D-alanyl-D-alanine carboxypeptidase [K07259; EC 3.4.16.4, 3.4.21.-]

This pathway is Peptidoglycan biosynthesis - Streptomyces malaysiensis subsp. malaysiensis DSM 4137.
KEGG pathway smal00550
Class: Metabolism > Glycan biosynthesis and metabolism
